One subsystem of CBS7960 (cdanielmachado/yeast_36_strains), a genome-scale metabolic model of Saccharomyces cerevisiae S288C: 43 reactions and 4 genes.
The model file names no subsystems; reactions are grouped by the subsystem or pathway that their identifiers have in BiGG, VMH, KEGG or MetaCyc, so a group may be only a fragment of its pathway.

reaction | equation | compartment | EC | gene rule | PMID
3  4 hydroxyphenyl pyruvate peroxisomal transport via proton symport | 3-(4-Hydroxyphenyl)pyruvate [cytosol] + H+ [cytosol] <=> 3-(4-Hydroxyphenyl)pyruvate [peroxisome/glyoxysome] + H+ [peroxisome/glyoxysome] | several | - | - | -
4 hydroxy 2 oxoglutarate peroxisomal transport via diffusion | 4 Hydroxy 2 oxoglutarate [cytosol] <=> 4 Hydroxy 2 oxoglutarate [peroxisome/glyoxysome] | several | - | - | -
Acetylcarnitine transport out of peroxisome | O Acetylcarnitine [peroxisome/glyoxysome] => O Acetylcarnitine [cytosol] | several | - | - | -
Acetate transport  peroxisomal | Acetate [cytosol] <=> Acetate [peroxisome/glyoxysome] | several | - | - | -
AKG transporter  peroxisome | 2-Oxoglutarate [cytosol] <=> 2-Oxoglutarate [peroxisome/glyoxysome] | several | - | - | -
Aspartate glutamate peroxisomal shuttle | L-Aspartate [cytosol] + L-Glutamate [peroxisome/glyoxysome] <=> L-Aspartate [peroxisome/glyoxysome] + L-Glutamate [cytosol] | several | - | - | -
AMPATP transporter  peroxisomal | AMP [peroxisome/glyoxysome] + ATP [cytosol] + H+ [peroxisome/glyoxysome] => AMP [cytosol] + ATP [peroxisome/glyoxysome] + H+ [cytosol] | several | - | ANT1 | -
ADPATP transporter  peroxisomal | ADP [peroxisome/glyoxysome] + ATP [cytosol] + H+ [peroxisome/glyoxysome] => ADP [cytosol] + ATP [peroxisome/glyoxysome] + H+ [cytosol] | several | - | ANT1 | -
CO2 peroxisomal transport | CO2 [cytosol] <=> CO2 [peroxisome/glyoxysome] | several | - | - | -
Carnitine acetylcarnitine carrier  peroxisomal | O Acetylcarnitine [peroxisome/glyoxysome] + L-Carnitine [cytosol] => O Acetylcarnitine [cytosol] + L-Carnitine [peroxisome/glyoxysome] | several | - | - | -
Carnitine transport into peroxsiome | L-Carnitine [cytosol] => L-Carnitine [peroxisome/glyoxysome] | several | - | - | -
Cystathione peroxisomal transport | L-Cystathionine [cytosol] <=> L-Cystathionine [peroxisome/glyoxysome] | several | - | - | -
L erythro 4 hydroxyglutamate peroxisomal transport via diffusion | L erythro 4 Hydroxyglutamate [cytosol] <=> L erythro 4 Hydroxyglutamate [peroxisome/glyoxysome] | several | - | - | -
Fatty acid peroxisomal transport | Decanoate (n-C10:0) [cytosol] => Decanoate (n-C10:0) [peroxisome/glyoxysome] | several | - | - | -
Fatty acid peroxisomal transport | Dodecanoate (n-C12:0) [cytosol] => Dodecanoate (n-C12:0) [peroxisome/glyoxysome] | several | - | - | -
Fatty acid peroxisomal transport via ABC system | ATP [peroxisome/glyoxysome] + H2O [peroxisome/glyoxysome] + Tetradecanoyl-CoA (n-C14:0CoA) [cytosol] => ADP [peroxisome/glyoxysome] + H+ [peroxisome/glyoxysome] + Phosphate [peroxisome/glyoxysome] + Tetradecanoyl-CoA (n-C14:0CoA) [peroxisome/glyoxysome] | several | - | PXA1 and PXA2 | -
Fatty acid peroxisomal transport | Tetradecanoate (n-C14:0) [cytosol] => Tetradecanoate (n-C14:0) [peroxisome/glyoxysome] | several | - | - | -
Fatty acid peroxisomal transport via ABC system | ATP [peroxisome/glyoxysome] + H2O [peroxisome/glyoxysome] + Tetradecenoyl-CoA (n-C14:1CoA) [cytosol] => ADP [peroxisome/glyoxysome] + H+ [peroxisome/glyoxysome] + Phosphate [peroxisome/glyoxysome] + Tetradecenoyl-CoA (n-C14:1CoA) [peroxisome/glyoxysome] | several | - | PXA1 and PXA2 | -
Fatty acid peroxisomal transport | Tetradecenoate (n-C14:1) [cytosol] => Tetradecenoate (n-C14:1) [peroxisome/glyoxysome] | several | - | - | -
Fatty acyl CoA peroxisomal transport via ABC system | ATP [peroxisome/glyoxysome] + H2O [peroxisome/glyoxysome] + Palmitoyl-CoA (n-C16:0CoA) [cytosol] => ADP [peroxisome/glyoxysome] + H+ [peroxisome/glyoxysome] + Phosphate [peroxisome/glyoxysome] + Palmitoyl-CoA (n-C16:0CoA) [peroxisome/glyoxysome] | several | - | PXA1 and PXA2 | -
Fatty acid peroxisomal transport | Hexadecanoate (n-C16:0) [cytosol] => Hexadecanoate (n-C16:0) [peroxisome/glyoxysome] | several | - | - | -
Fatty acyl CoA peroxisomal transport via ABC system | ATP [peroxisome/glyoxysome] + H2O [peroxisome/glyoxysome] + Hexadecenoyl-CoA (n-C16:1CoA) [cytosol] => ADP [peroxisome/glyoxysome] + H+ [peroxisome/glyoxysome] + Hexadecenoyl-CoA (n-C16:1CoA) [peroxisome/glyoxysome] + Phosphate [peroxisome/glyoxysome] | several | - | PXA1 and PXA2 | -
Fatty acid peroxisomal transport | Hexadecenoate (n-C16:1) [cytosol] => Hexadecenoate (n-C16:1) [peroxisome/glyoxysome] | several | - | - | -
Fatty acyl CoA transport via ABC system | ATP [peroxisome/glyoxysome] + H2O [peroxisome/glyoxysome] + Stearoyl-CoA (n-C18:0CoA) [cytosol] => ADP [peroxisome/glyoxysome] + H+ [peroxisome/glyoxysome] + Phosphate [peroxisome/glyoxysome] + Stearoyl-CoA (n-C18:0CoA) [peroxisome/glyoxysome] | several | - | PXA1 and PXA2 | -
Fatty acyl CoA peroxisomal transport via ABC system | ATP [peroxisome/glyoxysome] + H2O [peroxisome/glyoxysome] + Octadecenoyl-CoA (n-C18:1CoA) [cytosol] => ADP [peroxisome/glyoxysome] + H+ [peroxisome/glyoxysome] + Octadecenoyl-CoA (n-C18:1CoA) [peroxisome/glyoxysome] + Phosphate [peroxisome/glyoxysome] | several | - | PXA1 and PXA2 | -
Fatty acyl CoA peroxisomal transport via ABC system | ATP [peroxisome/glyoxysome] + H2O [peroxisome/glyoxysome] + Octadecynoyl CoA n C182CoA [cytosol] => ADP [peroxisome/glyoxysome] + H+ [peroxisome/glyoxysome] + Octadecynoyl CoA n C182CoA [peroxisome/glyoxysome] + Phosphate [peroxisome/glyoxysome] | several | - | PXA1 and PXA2 | -
Fatty acid peroxisomal transport | Tetracosanoate n C240 [cytosol] => Tetracosanoate n C240 [peroxisome/glyoxysome] | several | - | FAT1 | -
Fatty acid peroxisomal transport | Hexacosanoate n C260 [cytosol] => Hexacosanoate n C260 [peroxisome/glyoxysome] | several | - | FAT1 | -
Fatty acid peroxisomal transport | Octanoate (n-C8:0) [cytosol] => Octanoate (n-C8:0) [peroxisome/glyoxysome] | several | - | - | -
Glyoxylate transport  peroxisomal | Glyoxylate [cytosol] <=> Glyoxylate [peroxisome/glyoxysome] | several | - | - | -
H2O transport  peroxisomal | H2O [cytosol] <=> H2O [peroxisome/glyoxysome] | several | - | - | -
Homocysteine peroxisomal transport via proton symport | H+ [cytosol] + L-Homocysteine [cytosol] <=> H+ [peroxisome/glyoxysome] + L-Homocysteine [peroxisome/glyoxysome] | several | - | - | -
Fatty acid intracellular transport | Hexacosanoyl CoA n C260CoA [cytosol] <=> Hexacosanoyl CoA n C260CoA [peroxisome/glyoxysome] | several | - | - | -
Ammonia peroxisomal transport | Ammonium [cytosol] <=> Ammonium [peroxisome/glyoxysome] | several | - | - | -
NMN peroxisomal transport via proton symport | H+ [cytosol] + NMN [cytosol] <=> H+ [peroxisome/glyoxysome] + NMN [peroxisome/glyoxysome] | several | - | - | -
Phosphate peroxisomal transport via proton symport | H+ [cytosol] + Phosphate [cytosol] <=> H+ [peroxisome/glyoxysome] + Phosphate [peroxisome/glyoxysome] | several | - | - | -
Oxidized thioredoxin peroxisomal transport via diffusion | Oxidized thioredoxin [cytosol] <=> Oxidized thioredoxin [peroxisome/glyoxysome] | several | - | - | -
Reduced thioredoxin peroxisomal transport via diffusion | Reduced thioredoxin [cytosol] <=> Reduced thioredoxin [peroxisome/glyoxysome] | several | - | - | -
Fatty acid intracellular transport | Tetracosanoyl CoA n C240CoA [cytosol] <=> Tetracosanoyl CoA n C240CoA [peroxisome/glyoxysome] | several | - | - | -
Tyrosine peroxisomal transport via proton symport | H+ [cytosol] + L-Tyrosine [cytosol] <=> H+ [peroxisome/glyoxysome] + L-Tyrosine [peroxisome/glyoxysome] | several | - | - | -
Citratemalate antiport into peroxisome | Citrate [peroxisome/glyoxysome] + L-Malate [cytosol] <=> Citrate [cytosol] + L-Malate [peroxisome/glyoxysome] | several | - | - | -
Citrateisocitrate antiport into peroxisome | Citrate [cytosol] + Isocitrate [peroxisome/glyoxysome] <=> Citrate [peroxisome/glyoxysome] + Isocitrate [cytosol] | several | - | - | -
Malateoxaloacetate shuttle | L-Malate [peroxisome/glyoxysome] + Oxaloacetate [cytosol] <=> L-Malate [cytosol] + Oxaloacetate [peroxisome/glyoxysome] | several | - | - | -

Genes: ANT1, PXA1, PXA2, FAT1

Subsystem: Transport, Peroxisomal